Murein Biosynthesis in an organism or community that the file does not name
Subsystem of modelFixedFinal (cristalzucsd/RhodopseudomonasPalustris), a genome-scale metabolic model of an organism or community that the file does not name. It holds 15 reactions and 7 genes.
The model file names no subsystems; reactions are grouped by the subsystem or pathway that their identifiers have in BiGG, VMH, KEGG or MetaCyc, so a group may be only a fragment of its pathway.

- 2 Undecaprenyl-diphospho-N-acetylmuramoyl-(N-acetylglucosamine)-L-ala-D-glu-meso-2,6-diaminopimeloyl-D-ala-D-ala -> 2 H+ + 2 Undecaprenyl diphosphate + Two linked disacharide pentapeptide murein units (uncrosslinked, middle of chain) in the unknownCompartment4. Murein polymerizing transglycosylase, encoded by RPE_RS01130 or RPE_RS13665 or RPE_RS14955.
- Undecaprenyl-diphospho-N-acetylmuramoyl-(N-acetylglucosamine)-L-ala-D-glu-meso-2,6-diaminopimeloyl-D-ala-D-ala + Two linked disacharide pentapeptide murein units (uncrosslinked, middle of chain) -> H+ + Undecaprenyl diphosphate + Three linked disacharide pentapeptide murein units (uncrosslinked, middle of chain) in the unknownCompartment4. Murein polymerizing transglycosylase 2 (three linked units), encoded by RPE_RS01130 or RPE_RS13665 or RPE_RS14955.
- Three linked disacharide pentapeptide murein units (uncrosslinked, middle of chain) -> 2 D-Alanine + Three disacharide linked murein units (pentapeptide crosslinked tetrapeptide (A2pm->D-ala) tetrapeptide corsslinked tetrapeptide (A2pm->D-ala)) (middle of chain) in the unknownCompartment4. Murein crosslinking transpeptidase 1A:(A2pm->D-ala) (periplasm), encoded by RPE_RS10570.
- H2O + Three disacharide linked murein units (pentapeptide crosslinked tetrapeptide (A2pm->D-ala) tetrapeptide corsslinked tetrapeptide (A2pm->D-ala)) (middle of chain) -> D-Alanine + Three disacharide linked murein units (tetrapeptide crosslinked tetrapeptide (A2pm->D-ala) & tetrapeptide corsslinked tetrapeptide (A2pm->D-ala)) (middle of chain) in the unknownCompartment4. Murein D,D-carboxypeptidase (murein5px4px4p) (periplasm) (EC 3.4.16.4), encoded by RPE_RS08595 or RPE_RS14390 or RPE_RS17075.
- Two linked disacharide pentapeptide murein units (uncrosslinked, middle of chain) -> D-Alanine + Two disacharide linked murein units, pentapeptide crosslinked tetrapeptide (A2pm->D-ala) (middle of chain) in the unknownCompartment4. Murein crosslinking transpeptidase 1A:(A2pm->D-ala) (periplasm), encoded by RPE_RS10570.
- H2O + Two disacharide linked murein units, pentapeptide crosslinked tetrapeptide (A2pm->D-ala) (middle of chain) -> D-Alanine + Two disacharide linked murein units, tetrapeptide corsslinked tetrapeptide (A2pm->D-ala) (middle of chain) in the unknownCompartment4. Murein D,D-carboxypeptidase (murein5px4p) (periplasm) (EC 3.4.16.4), encoded by RPE_RS08595 or RPE_RS14390 or RPE_RS17075.
- H2O + Two disacharide linked murein units, pentapeptide crosslinked tetrapeptide (A2pm->D-ala) (middle of chain) -> D-Alanyl-D-alanine + Two disacharide linked murein units, tripeptide crosslinked tetrapeptide (A2pm->D-ala) (middle of chain) in the unknownCompartment4. Murein L,D-carboxypeptidase (murein5px4p) (periplasm) (EC 3.4.17.13), no gene assigned.
- Two linked disacharide pentapeptide murein units (uncrosslinked, middle of chain) -> D-Alanyl-D-alanine + Two disacharide linked murein units, pentapeptide corsslinked tripeptide (A2pm->A2pm) (middle of chain) in the unknownCompartment4. Murein crosslinking transpeptidase 1B:(A2pm->A2pm) (periplasm), encoded by RPE_RS10570.
- H2O + Two disacharide linked murein units, pentapeptide corsslinked tripeptide (A2pm->A2pm) (middle of chain) -> D-Alanyl-D-alanine + Two disacharide linked murein units, tripeptide crosslinked tripeptide (A2pm->A2pm) (middle of chain) in the unknownCompartment4. Murein L,D-carboxypeptidase (murein5px3p) (periplasm) (EC 3.4.17.13), no gene assigned.
- H2O + Two linked disacharide pentapeptide murein units (uncrosslinked, middle of chain) -> D-Alanine + Two linked disacharide pentapeptide and tetrapeptide murein units (uncrosslinked, middle of chain) in the unknownCompartment4. Murein D,D-carboxypeptidase (murein5p5p) (periplasm) (EC 3.4.16.4), encoded by RPE_RS08595 or RPE_RS14390 or RPE_RS17075.
- H2O + Two linked disacharide pentapeptide and tetrapeptide murein units (uncrosslinked, middle of chain) -> D-Alanine + Two linked disacharide tetrapeptide murein units (uncrosslinked, middle of chain) in the unknownCompartment4. Murein D,D-carboxypeptidase (murein5p4p) (periplasm) (EC 3.4.16.4), encoded by RPE_RS08595 or RPE_RS14390 or RPE_RS17075.
- H2O + Two linked disacharide tetrapeptide murein units (uncrosslinked, middle of chain) -> D-Alanine + Two linked disacharide tetrapeptide and tripeptide murein units (uncrosslinked, middle of chain) in the unknownCompartment4. Murein L,D-carboxypeptidase (murein4p4p) (periplasm) (EC 3.4.17.13), no gene assigned.
- H2O + Two linked disacharide tetrapeptide and tripeptide murein units (uncrosslinked, middle of chain) -> D-Alanine + Two linked disacharide tripeptide murein units (uncrosslinked, middle of chain) in the unknownCompartment4. Murein L,D-carboxypeptidase (murein4p3p) (periplasm) (EC 3.4.17.13), no gene assigned.
- H2O + Two linked disacharide pentapeptide murein units (uncrosslinked, middle of chain) -> D-Alanyl-D-alanine + Two linked disacharide pentapeptide and tripeptide murein units (uncrosslinked, middle of chain) in the unknownCompartment4. Murein L,D-carboxypeptidase (murein5p5p) (periplasm) (EC 3.4.17.13), no gene assigned.
- H2O + Two linked disacharide pentapeptide and tripeptide murein units (uncrosslinked, middle of chain) -> D-Alanine + Two linked disacharide tetrapeptide and tripeptide murein units (uncrosslinked, middle of chain) in the unknownCompartment4. Murein D,D-carboxypeptidase (murein5p3p) (periplasm) (EC 3.4.16.4), encoded by RPE_RS08595 or RPE_RS14390 or RPE_RS17075.

Genes: RPE_RS01130, RPE_RS13665, RPE_RS14955, RPE_RS10570, RPE_RS08595, RPE_RS14390, RPE_RS17075